MegaModel for ASV01255;seqs=8684;samples=88 from 1 members (ModelSEED/MicrobiomeNotebooks): Glycine and Serine Metabolism
Organism: an organism or community that the file does not name
3 reactions and 3 genes.
The model file names no subsystems; reactions are grouped by the subsystem or pathway that their identifiers have in BiGG, VMH, KEGG or MetaCyc, so a group may be only a fragment of its pathway.

reaction | equation | compartment | EC | gene rule | PMID
PSERT: Phosphoserine Transaminase | 3-phosphonatooxypyruvate(3-) + L-glutamate => O-Phospho-L-serine + 2-Oxoglutarate | cytosol | 2.6.1.52 | NSB1T_RS21205 | -
PSP_L: Phosphoserine Phosphatase (L-Serine) | H2O + O-Phospho-L-serine => phosphate + L-serine | cytosol | 3.1.3.3 | NSB1T_RS27505 | -
GHMT2r: Glycine Hydroxymethyltransferase, Reversible | L-serine + 5,6,7,8-Tetrahydrofolate <=> Glycine + H2O + 5,10-Methylenetetrahydrofolate | cytosol | 2.1.2.1 | NSB1T_RS24955 | -